Organism: Escherichia coli
Category: Metabolite Pathway / Metabolic

Description
Phospholipids are membrane components in E. coli. The major phospholipids of E. coli are phosphatidylethanolamine, phosphatidylglycerol, and cardiolipin. All phospholipids contain sn-glycerol-3-phosphate esterified with fatty acids at the sn-1 and sn-2 positions. The reaction starts from a glycerone phosphate (dihydroxyacetone phosphate) produced in glycolysis. The glycerone phosphate is transformed into an sn-glycerol 3-phosphate (glycerol 3 phosphate) by NADPH-driven glycerol-3-phosphate dehydrogenase. sn-Glycerol 3-phosphate is transformed to a 1-acyl-sn-glycerol 3-phosphate (lysophosphatidic acid). This can be achieved by an sn-glycerol-3-phosphate acyltransferase that interacts either with a long-chain acyl-CoA or with an acyl-[acp]. The 1-acyl-sn-glycerol 3-phosphate is transformed into a 1,2-diacyl-sn-glycerol 3-phosphate (phosphatidic acid) through a 1-acylglycerol-3-phosphate O-acyltransferase. This compound is then converted into a CPD-diacylglycerol through a CTP phosphatidate cytididyltransferase. CPD-diacylglycerol can be transformed either into an L-1-phosphatidylserine or an L-1-phosphatidylglycerol-phosphate through a phosphatidylserine synthase or a phosphatidylglycerophosphate synthase, respectively. The L-1-phosphatidylserine transforms into L-1-phosphatidylethanolamine through a phosphatidylserine decarboxylase. On the other hand, L-1-phosphatidylglycerol-phosphate gets transformed into an L-1-phosphatidyl-glycerol through a phosphatidylglycerophosphatase. These 2 products combine to produce a cardiolipin and an ethanolamine. The L-1 phosphatidyl-glycerol can also interact with cardiolipin synthase resulting in a glycerol and a cardiolipin.

Proteins
1-acyl-sn-glycerol-3-phosphate acyltransferase (plsC, P26647); Glycerol-3-phosphate dehydrogenase [NAD(P)+] (gpsA, P0A6S7); Phosphatidylglycerophosphatase A (pgpA, P18200); CDP-diacylglycerol--serine O-phosphatidyltransferase (pssA, P23830); Acyl carrier protein (acpP, P0A6A8); Glycerol-3-phosphate acyltransferase (plsB, P0A7A7); CDP-diacylglycerol--glycerol-3-phosphate 3-phosphatidyltransferase (pgsA, P0ABF8); cardiolipin synthase c (clsC, P75919); Phosphatidate cytidylyltransferase (cdsA, P0ABG1); Phosphatidylserine decarboxylase proenzyme (psd, P0A8K1); Phosphatidylglycerophosphatase B (pgpB, P0A924)

Metabolites
CDP-DG(19:1(9Z)/18:1(9Z)); CL(16:0/16:1(9Z)/14:0/16:0); Carbon dioxide; Coenzyme A; Cytidine monophosphate; Cytidine triphosphate; DG(19:1(9Z)/18:1(9Z)/0:0); Dihydroxyacetone phosphate; Ethanolamine; Glycerol 3-phosphate; Hydrogen Ion; Hydrogen ion; L-Serine; LPA(18:1(9Z)/0:0); NADP; NADPH; Octadecenoyl-CoA (N-C18:1CoA); PE(16:1(9Z)/14:0); PG(16:0/16:0); PGP(16:0/16:0); PGP(18:1(9Z)/18:1(9Z)); PS(16:1(9Z)/14:0); PS(19:iso/18:1(9Z)); Phosphate; Pyrophosphate; Stearoyl-CoA; Water

Reactions and transport
1. Dihydroxyacetone phosphate + Hydrogen Ion + NADPH => NADP + Glycerol 3-phosphate; enzyme: glycerol-3-phosphate dehydrogenase (aerobic) (gpsA); EC 1.1.1.94
2. Acyl carrier protein (acpP) + Glycerol 3-phosphate => Acyl carrier protein (acpP) + LPA(18:1(9Z)/0:0); enzyme: Glycerol-3-phosphate acyltransferase (plsB)
3. LPA(18:1(9Z)/0:0) + Stearoyl-CoA => Coenzyme A + DG(19:1(9Z)/18:1(9Z)/0:0); enzyme: 1-acyl-sn-glycerol-3-phosphate acyltransferase (plsC)
4. Cytidine triphosphate + Hydrogen Ion + DG(19:1(9Z)/18:1(9Z)/0:0) => CDP-DG(19:1(9Z)/18:1(9Z)) + Pyrophosphate; enzyme: Phosphatidate cytidylyltransferase (cdsA)
5. CDP-DG(19:1(9Z)/18:1(9Z)) + Glycerol 3-phosphate => Cytidine monophosphate + Hydrogen Ion + PGP(18:1(9Z)/18:1(9Z)); enzyme: CDP-diacylglycerol--glycerol-3-phosphate 3-phosphatidyltransferase (pgsA)
6. CDP-DG(19:1(9Z)/18:1(9Z)) + L-Serine => Cytidine monophosphate + Hydrogen Ion + PS(19:iso/18:1(9Z)); enzyme: CDP-diacylglycerol--serine O-phosphatidyltransferase (pssA)
7. Acyl carrier protein (acpP) + LPA(18:1(9Z)/0:0) => Acyl carrier protein (acpP) + DG(19:1(9Z)/18:1(9Z)/0:0); enzyme: 1-acyl-sn-glycerol-3-phosphate acyltransferase (plsC)
8. Octadecenoyl-CoA (N-C18:1CoA) + Glycerol 3-phosphate => Coenzyme A + LPA(18:1(9Z)/0:0); enzyme: Glycerol-3-phosphate acyltransferase (plsB)
9. Water + PGP(16:0/16:0) => PG(16:0/16:0) + Phosphate; enzyme: phosphatidylglycerophosphatase (pgpB, pgpA)
10. Hydrogen ion + PS(16:1(9Z)/14:0) => PE(16:1(9Z)/14:0) + Carbon dioxide; enzyme: Phosphatidylserine decarboxylase proenzyme (psd)
11. PG(16:0/16:0) + PE(16:1(9Z)/14:0) => Ethanolamine + CL(16:0/16:1(9Z)/14:0/16:0); enzyme: cardiolipin synthase c (clsC)

Linked pathways
glycolysis and pyruvate dehydrogenase (SMP00807)

References
PMID 26443744, PMID 8041620, PMID 9278503, PMID 16738553, PMID 10074094, PMID 6251087, PMID 6997313, PMID 1557036, PMID 2995358, PMID 2002065, PMID 9205837, PMID 3042771, PMID 7610040, PMID 3003065, PMID 8195097, PMID 9097040, PMID 2846511, PMID 8940025

Pathway: Phospholipid Biosynthesis CL(16:0/16:1(9Z)/14:0/16:0) (SMP0001310, PW001294)